A KEGG organism pathway
Organism: Vibrio cholerae O1 MJ-1236 (Prokaryotes > Bacteria > other Gammaproteobacteria > Vibrio)
Genes are placed on KEGG's reference pathway by orthology. The organism may not use every step.

[Reaction sequence 1]
1) ADP => dADP. dADP + Thioredoxin disulfide + H2O <=> Thioredoxin + ADP (R02017, EC 1.17.4.1). Catalysed by ribonucleoside-diphosphate reductase alpha chain: VCD_003095; ribonucleoside-diphosphate reductase beta chain: VCD_003096.
2) dADP <=> dATP. ATP + dADP <=> ADP + dATP (R01137, EC 2.7.4.6). Catalysed by nucleoside-diphosphate kinase: VCD_003570.
3) New starting compound: GDP => dGDP. dGDP + Thioredoxin disulfide + H2O <=> GDP + Thioredoxin (R02019, EC 1.17.4.1). Catalysed by ribonucleoside-diphosphate reductase alpha chain: VCD_003095; ribonucleoside-diphosphate reductase beta chain: VCD_003096.
4) dGDP <=> dGTP. ATP + dGDP <=> ADP + dGTP (R01857, EC 2.7.4.6). Catalysed by nucleoside-diphosphate kinase: VCD_003570.
5) New starting compound: CDP => dCDP. dCDP + Thioredoxin disulfide + H2O <=> Thioredoxin + CDP (R02024, EC 1.17.4.1). Catalysed by ribonucleoside-diphosphate reductase alpha chain: VCD_003095; ribonucleoside-diphosphate reductase beta chain: VCD_003096.
6) dCDP <=> dCTP. ATP + dCDP <=> ADP + dCTP (R02326, EC 2.7.4.6). Catalysed by nucleoside-diphosphate kinase: VCD_003570.
7) New starting compound: UDP <=> dUDP. dUDP + Thioredoxin disulfide + H2O <=> Thioredoxin + UDP (R02018, EC 1.17.4.1). Catalysed by ribonucleoside-diphosphate reductase alpha chain: VCD_003095; ribonucleoside-diphosphate reductase beta chain: VCD_003096.
8) dUDP <=> dUTP. ATP + dUDP <=> ADP + dUTP (R02331, EC 2.7.4.6). Catalysed by nucleoside-diphosphate kinase: VCD_003570.

[Reaction sequence 2]
1) IMP => Xanthosine 5'-phosphate. IMP + NAD+ + H2O <=> Xanthosine 5'-phosphate + NADH + H+ (R01130, EC 1.1.1.205). Catalysed by IMP dehydrogenase: VCD_003559.
2) Xanthosine 5'-phosphate => GMP. ATP + Xanthosine 5'-phosphate + Ammonia <=> AMP + Diphosphate + GMP (R01230, EC 6.3.5.2). Catalysed by GMP synthase (glutamine-hydrolysing): VCD_003558. Alternatively: ATP + Xanthosine 5'-phosphate + L-Glutamine + H2O <=> AMP + Diphosphate + GMP + L-Glutamate (R01231, EC 6.3.5.2). Catalysed by GMP synthase (glutamine-hydrolysing): VCD_003558.
3) GMP <=> GDP. ATP + GMP <=> ADP + GDP (R00332, EC 2.7.4.8). Catalysed by guanylate kinase: VCD_001659.
4) GDP <=> GTP. ATP + GDP <=> ADP + GTP (R00330, EC 2.7.4.6). Catalysed by nucleoside-diphosphate kinase: VCD_003570.

[Reaction sequence 3]
1) UMP <=> UDP. ATP + UMP <=> ADP + UDP (R00158, EC 2.7.4.22). Catalysed by uridylate kinase: VCD_002083.
2) UDP <=> UTP. ATP + UDP <=> ADP + UTP (R00156, EC 2.7.4.6). Catalysed by nucleoside-diphosphate kinase: VCD_003570.
3) UTP => CTP. ATP + UTP + Ammonia <=> ADP + Orthophosphate + CTP (R00571, EC 6.3.4.2). Catalysed by CTP synthase: VCD_001906. Alternatively: ATP + UTP + L-Glutamine + H2O <=> ADP + Orthophosphate + CTP + L-Glutamate (R00573, EC 6.3.4.2). Catalysed by CTP synthase: VCD_001906.
4) CTP <=> CDP. ATP + CDP <=> ADP + CTP (R00570, EC 2.7.4.6). Catalysed by nucleoside-diphosphate kinase: VCD_003570.

[Reaction sequence 4]
1) IMP => N6-(1,2-Dicarboxyethyl)-AMP. GTP + IMP + L-Aspartate <=> GDP + Orthophosphate + N6-(1,2-Dicarboxyethyl)-AMP (R01135, EC 6.3.4.4). Catalysed by adenylosuccinate synthase: VCD_001761.
2) N6-(1,2-Dicarboxyethyl)-AMP => AMP. N6-(1,2-Dicarboxyethyl)-AMP <=> Fumarate + AMP (R01083, EC 4.3.2.2). Catalysed by adenylosuccinate lyase: VCD_003216.
3) AMP <=> ADP. ATP + AMP <=> 2 ADP (R00127, EC 2.7.4.3). Catalysed by adenylate kinase: VCD_003352.
4) ADP <=> ATP. ATP + NDP <=> ADP + Nucleoside triphosphate (R00331, EC 2.7.4.6). Catalysed by nucleoside-diphosphate kinase: VCD_003570.

[Reaction sequence 5 (genes listed for only part of it)]
1) UDP <=> dUDP. Reaction R02018 (VCD_003095, VCD_003096), as in step 7 of reaction sequence 1.
2) dUDP <=> dUTP. Reaction R02331 (VCD_003570), as in step 8 of reaction sequence 1.
3) dUTP => dUMP. Reaction R02100. No gene is listed for this step.
4) dUMP => dTMP. dUMP + 5,10-Methylenetetrahydrofolate <=> Dihydrofolate + dTMP (R02101, EC 2.1.1.45). Catalysed by thymidylate synthase: VCD_003646.
5) dTMP => dTDP. ATP + dTMP <=> ADP + dTDP (R02094, EC 2.7.4.9). Catalysed by dTMP kinase: VCD_002351.
6) dTDP <=> dTTP. ATP + dTDP <=> ADP + dTTP (R02093, EC 2.7.4.6). Catalysed by nucleoside-diphosphate kinase: VCD_003570.

[Reaction sequence 6 (genes listed for only part of it)]
1) AMP => IMP. Reaction R00181. No gene is listed for this step.
2) IMP => Inosine. IMP + H2O <=> Inosine + Orthophosphate (R01126, EC 3.1.3.5). Catalysed by 5'-nucleotidase: VCD_000782; 5'/3'-nucleotidase: VCD_001074; 5'-nucleotidase / UDP-sugar diphosphatase: VCD_002204.
3) From the substrate of step 1: AMP => Adenosine. AMP + H2O <=> Adenosine + Orthophosphate (R00183, EC 3.1.3.5). Catalysed by 5'-nucleotidase: VCD_000782; 5'/3'-nucleotidase: VCD_001074; 5'-nucleotidase / UDP-sugar diphosphatase: VCD_002204.
4) Adenosine => Inosine. Adenosine + H2O <=> Inosine + Ammonia (R01560, EC 3.5.4.4). Catalysed by adenosine deaminase: VCD_001617; purine-nucleoside/S-methyl-5'-thioadenosine phosphorylase / adenosine deaminase: VCD_003612.
5) Inosine <=> Hypoxanthine. Inosine + Orthophosphate <=> Hypoxanthine + alpha-D-Ribose 1-phosphate (R01863, EC 2.4.2.1). Catalysed by purine-nucleoside phosphorylase: VCD_000184, VCD_002001; purine-nucleoside/S-methyl-5'-thioadenosine phosphorylase / adenosine deaminase: VCD_003612; purine/pyrimidine-nucleoside phosphorylase: VCD_000367.
6) Hypoxanthine => Xanthine. Reaction R01768 or R01769. No gene is listed for this step.
7) Xanthine => Urate. Reaction R02103 or R02107. No gene is listed for this step.

[Reaction sequence 7 (genes listed for only part of it)]
1) GMP => Guanosine. GMP + H2O <=> Guanosine + Orthophosphate (R01227, EC 3.1.3.5). Catalysed by 5'-nucleotidase: VCD_000782; 5'/3'-nucleotidase: VCD_001074; 5'-nucleotidase / UDP-sugar diphosphatase: VCD_002204.
2) Guanosine <=> Guanine. Guanosine + Orthophosphate <=> Guanine + alpha-D-Ribose 1-phosphate (R02147, EC 2.4.2.1). Catalysed by purine-nucleoside phosphorylase: VCD_000184, VCD_002001; purine-nucleoside/S-methyl-5'-thioadenosine phosphorylase / adenosine deaminase: VCD_003612; purine/pyrimidine-nucleoside phosphorylase: VCD_000367.
3) Guanine => Xanthine. Reaction R01676. No gene is listed for this step.
4) Xanthine => Urate. Reaction R02103 or R02107. No gene is listed for this step.

[Further reactions]
  AMP => Adenine. AMP + H2O <=> Adenine + D-Ribose 5-phosphate (R00182, EC 3.2.2.4). Catalysed by pyrimidine/purine-5'-nucleotide nucleosidase: VCD_003433.
  Adenine <=> AMP. AMP + Diphosphate <=> Adenine + 5-Phospho-alpha-D-ribose 1-diphosphate (R00190, EC 2.4.2.7). Catalysed by adenine phosphoribosyltransferase: VCD_003289.
  Hypoxanthine => IMP. IMP + Diphosphate <=> Hypoxanthine + 5-Phospho-alpha-D-ribose 1-diphosphate (R01132, EC 2.4.2.8). Catalysed by hypoxanthine phosphoribosyltransferase: VCD_001024.
  GMP => IMP. IMP + Ammonia + NADP+ <=> GMP + NADPH + H+ (R01134, EC 1.7.1.7). Catalysed by GMP reductase: VCD_000053.
  dGTP => Deoxyguanosine. dGTP + H2O <=> Deoxyguanosine + Triphosphate (R01856, EC 3.1.5.1). Catalysed by dGTPase: VCD_002388.
  dGMP => Deoxyguanosine. dGMP + H2O <=> Deoxyguanosine + Orthophosphate (R01968, EC 3.1.3.5, 3.1.3.89). Catalysed by 5'-nucleotidase: VCD_000782; 5'/3'-nucleotidase: VCD_001074; 5'-deoxynucleotidase: VCD_002389; 5'-nucleotidase / UDP-sugar diphosphatase: VCD_002204.
  Deoxyguanosine <=> Guanine. Deoxyguanosine + Orthophosphate <=> Guanine + 2-Deoxy-D-ribose 1-phosphate (R01969, EC 2.4.2.1). Catalysed by purine-nucleoside phosphorylase: VCD_000184, VCD_002001.
  Guanine => GMP. GMP + Diphosphate <=> Guanine + 5-Phospho-alpha-D-ribose 1-diphosphate (R01229, EC 2.4.2.22, 2.4.2.8). Catalysed by hypoxanthine phosphoribosyltransferase: VCD_001024; xanthine phosphoribosyltransferase: VCD_002065.
  dGMP <=> dGDP. ATP + dGMP <=> ADP + dGDP (R02090, EC 2.7.4.8). Catalysed by guanylate kinase: VCD_001659.
  CMP => Cytosine. CMP + H2O <=> Cytosine + D-Ribose 5-phosphate (R00510, EC 3.2.2.10). Catalysed by pyrimidine/purine-5'-nucleotide nucleosidase: VCD_003433.
  Uracil => UMP. UMP + Diphosphate <=> Uracil + 5-Phospho-alpha-D-ribose 1-diphosphate (R00966, EC 2.4.2.9). Catalysed by uracil phosphoribosyltransferase: VCD_002114.
  UMP => Uridine. UMP + H2O <=> Uridine + Orthophosphate (R00963, EC 3.1.3.5, 3.1.3.-). Catalysed by 5'-nucleotidase: VCD_000782; 5'/3'-nucleotidase: VCD_001074; pyrimidine 5'-nucleotidase: VCD_000711; 5'-nucleotidase / UDP-sugar diphosphatase: VCD_002204.
  Uridine => UMP. ATP + Uridine <=> ADP + UMP (R00964, EC 2.7.1.48). Catalysed by uridine kinase: VCD_003304.
  UMP => Uracil. UMP + H2O <=> Uracil + D-Ribose 5-phosphate (R12955, EC 3.2.2.10). Catalysed by pyrimidine/purine-5'-nucleotide nucleosidase: VCD_003433.
  Uridine => UMP. GTP + Uridine <=> GDP + UMP (R00968, EC 2.7.1.48). Catalysed by uridine kinase: VCD_003304.
  Uridine <=> Uracil. Uridine + Orthophosphate <=> Uracil + alpha-D-Ribose 1-phosphate (R01876, EC 2.4.2.2, 2.4.2.3). Catalysed by uridine phosphorylase: VCD_000111, VCD_003308; purine/pyrimidine-nucleoside phosphorylase: VCD_000367.
  CMP => Cytidine. CMP + H2O <=> Cytidine + Orthophosphate (R00511, EC 3.1.3.5, 3.1.3.-). Catalysed by 5'-nucleotidase: VCD_000782; 5'/3'-nucleotidase: VCD_001074; pyrimidine 5'-nucleotidase: VCD_000711; 5'-nucleotidase / UDP-sugar diphosphatase: VCD_002204.
  Cytidine => CMP. ATP + Cytidine <=> ADP + CMP (R00513, EC 2.7.1.48). Catalysed by uridine kinase: VCD_003304.
  CMP <=> CDP. ATP + CMP <=> ADP + CDP (R00512, EC 2.7.4.25). Catalysed by CMP/dCMP kinase: VCD_002446.
  Cytidine => CMP. GTP + Cytidine <=> GDP + CMP (R00517, EC 2.7.1.48). Catalysed by uridine kinase: VCD_003304.
  Cytidine => Uridine. Cytidine + H2O <=> Uridine + Ammonia (R01878, EC 3.5.4.5). Catalysed by cytidine deaminase: VCD_003118.
  Cytidine <=> Cytosine. Cytidine + Orthophosphate <=> Cytosine + alpha-D-Ribose 1-phosphate (R02296, EC 2.4.2.2). Catalysed by purine/pyrimidine-nucleoside phosphorylase: VCD_000367.
  dCMP => dUMP. dCMP + H2O <=> dUMP + Ammonia (R01663, EC 3.5.4.12). Catalysed by dCMP deaminase: VCD_000487.
  dUMP => dUDP. ATP + dUMP <=> ADP + dUDP (R02098, EC 2.7.4.9). Catalysed by dTMP kinase: VCD_002351.
  dUMP => Deoxyuridine. dUMP + H2O <=> Deoxyuridine + Orthophosphate (R02102, EC 3.1.3.5, 3.1.3.89, 3.1.3.-). Catalysed by 5'-nucleotidase: VCD_000782; 5'/3'-nucleotidase: VCD_001074; 5'-deoxynucleotidase: VCD_002389; pyrimidine 5'-nucleotidase: VCD_000711; 5'-nucleotidase / UDP-sugar diphosphatase: VCD_002204.
  Deoxyuridine => dUMP. ATP + Deoxyuridine <=> ADP + dUMP (R02099, EC 2.7.1.21). Catalysed by thymidine kinase: VCD_003176.
  dCMP => Deoxycytidine. dCMP + H2O <=> Deoxycytidine + Orthophosphate (R01664, EC 3.1.3.5, 3.1.3.89, 3.1.3.-). Catalysed by 5'-nucleotidase: VCD_000782; 5'/3'-nucleotidase: VCD_001074; 5'-deoxynucleotidase: VCD_002389; pyrimidine 5'-nucleotidase: VCD_000711; 5'-nucleotidase / UDP-sugar diphosphatase: VCD_002204.
  dCMP <=> dCDP. ATP + dCMP <=> ADP + dCDP (R01665, EC 2.7.4.25). Catalysed by CMP/dCMP kinase: VCD_002446.
  Deoxycytidine => Deoxyuridine. Deoxycytidine + H2O <=> Deoxyuridine + Ammonia (R02485, EC 3.5.4.5). Catalysed by cytidine deaminase: VCD_003118.
  dTMP => Thymidine. dTMP + H2O <=> Thymidine + Orthophosphate (R01569, EC 3.1.3.5, 3.1.3.89, 3.1.3.-). Catalysed by 5'-nucleotidase: VCD_000782; 5'/3'-nucleotidase: VCD_001074; 5'-deoxynucleotidase: VCD_002389; pyrimidine 5'-nucleotidase: VCD_000711; 5'-nucleotidase / UDP-sugar diphosphatase: VCD_002204.
  Thymidine => dTMP. ATP + Thymidine <=> ADP + dTMP (R01567, EC 2.7.1.21). Catalysed by thymidine kinase: VCD_003176.
  dTMP => Thymine. dTMP + H2O <=> Thymine + 2-Deoxy-D-ribose 1-phosphate (R12956, EC 3.2.2.10). Catalysed by pyrimidine/purine-5'-nucleotide nucleosidase: VCD_003433.
  Thymidine <=> Thymine. Thymidine + Orthophosphate <=> Thymine + 2-Deoxy-D-ribose 1-phosphate (R01570, EC 2.4.2.2, 2.4.2.4). Catalysed by thymidine phosphorylase: VCD_001999; purine/pyrimidine-nucleoside phosphorylase: VCD_000367.
  dTTP => dTMP. dTTP + H2O <=> dTMP + Diphosphate (R11323, EC 3.6.1.9, 3.6.1.-). Catalysed by nucleoside triphosphate diphosphatase: VCD_001904; nucleoside triphosphate pyrophosphatase: VCD_001204.
  Inosine <=> IMP. ATP + Inosine <=> ADP + IMP (R01131, EC 2.7.1.73). Catalysed by inosine kinase: VCD_000522, VCD_003213.
  Adenosine <=> Adenine. Adenosine + Orthophosphate <=> Adenine + alpha-D-Ribose 1-phosphate (R01561, EC 2.4.2.1). Catalysed by purine-nucleoside phosphorylase: VCD_000184, VCD_002001; purine-nucleoside/S-methyl-5'-thioadenosine phosphorylase / adenosine deaminase: VCD_003612; purine/pyrimidine-nucleoside phosphorylase: VCD_000367.
  Xanthine => Xanthosine 5'-phosphate. Xanthosine 5'-phosphate + Diphosphate <=> Xanthine + 5-Phospho-alpha-D-ribose 1-diphosphate (R02142, EC 2.4.2.22, 2.4.2.8). Catalysed by hypoxanthine phosphoribosyltransferase: VCD_001024; xanthine phosphoribosyltransferase: VCD_002065.
  Xanthosine 5'-phosphate => Xanthosine. Xanthosine 5'-phosphate + H2O <=> Xanthosine + Orthophosphate (R02719, EC 3.1.3.5). Catalysed by 5'-nucleotidase: VCD_000782; 5'/3'-nucleotidase: VCD_001074; 5'-nucleotidase / UDP-sugar diphosphatase: VCD_002204.
  Xanthosine <=> Xanthine. Xanthosine + Orthophosphate <=> Xanthine + alpha-D-Ribose 1-phosphate (R02297, EC 2.4.2.1). Catalysed by purine-nucleoside phosphorylase: VCD_000184, VCD_002001; purine/pyrimidine-nucleoside phosphorylase: VCD_000367.
  ATP => AMP. ATP + H2O <=> AMP + Diphosphate (R00087, EC 3.6.1.9). Catalysed by nucleoside triphosphate diphosphatase: VCD_001904.
  ATP => dATP. ATP + Formate <=> dATP + CO2 + H2O (R11634, EC 1.1.98.6). Catalysed by ribonucleoside-triphosphate reductase (formate): VCD_000816.
  GTP => GMP. GTP + H2O <=> GMP + Diphosphate (R00426, EC 3.6.1.9). Catalysed by nucleoside triphosphate diphosphatase: VCD_001904.
  GTP => dGTP. GTP + Formate <=> dGTP + CO2 + H2O (R11633, EC 1.1.98.6). Catalysed by ribonucleoside-triphosphate reductase (formate): VCD_000816.
  UTP => UMP. UTP + H2O <=> UMP + Diphosphate (R00662, EC 3.6.1.9, 3.6.1.-). Catalysed by nucleoside triphosphate diphosphatase: VCD_001904; nucleoside triphosphate pyrophosphatase: VCD_001204; UTP pyrophosphatase: VCD_002761.
  UTP => dUTP. UTP + Formate <=> dUTP + CO2 + H2O (R11635, EC 1.1.98.6). Catalysed by ribonucleoside-triphosphate reductase (formate): VCD_000816.
  CTP => CMP. CTP + H2O <=> CMP + Diphosphate (R00515, EC 3.6.1.9, 3.6.1.-). Catalysed by nucleoside triphosphate diphosphatase: VCD_001904; nucleoside triphosphate pyrophosphatase: VCD_001204.
  CTP => dCTP. CTP + Formate <=> dCTP + CO2 + H2O (R11636, EC 1.1.98.6). Catalysed by ribonucleoside-triphosphate reductase (formate): VCD_000816.
  Guanosine <=> GMP. ATP + Guanosine <=> ADP + GMP (R01228, EC 2.7.1.73). Catalysed by inosine kinase: VCD_000522, VCD_003213.
  XTP => Xanthosine 5'-phosphate. XTP + H2O <=> Xanthosine 5'-phosphate + Diphosphate (R02720, EC 3.6.1.66). Catalysed by XTP/dITP diphosphohydrolase: VCD_001151.
  dIDP <=> dITP. ATP + dIDP <=> ADP + dITP (R03530, EC 2.7.4.6). Catalysed by nucleoside-diphosphate kinase: VCD_003570.
  dITP => 2'-Deoxyinosine 5'-phosphate. dITP + H2O <=> 2'-Deoxyinosine 5'-phosphate + Diphosphate (R03531, EC 3.6.1.66). Catalysed by XTP/dITP diphosphohydrolase: VCD_001151.
  2'-Deoxyinosine 5'-phosphate => Deoxyinosine. 2'-Deoxyinosine 5'-phosphate + H2O <=> Deoxyinosine + Orthophosphate (R12958, EC 3.1.3.5, 3.1.3.89). Catalysed by 5'-nucleotidase: VCD_000782; 5'/3'-nucleotidase: VCD_001074; 5'-deoxynucleotidase: VCD_002389; 5'-nucleotidase / UDP-sugar diphosphatase: VCD_002204.
  Deoxyinosine <=> Hypoxanthine. Deoxyinosine + Orthophosphate <=> Hypoxanthine + 2-Deoxy-D-ribose 1-phosphate (R02748, EC 2.4.2.1). Catalysed by purine-nucleoside phosphorylase: VCD_000184, VCD_002001.
  XTP => XDP. XTP + H2O <=> XDP + Orthophosphate (R12589, EC 3.6.1.73). Catalysed by inosine/xanthosine triphosphatase: VCD_003620.
  ITP => IDP. ITP + H2O <=> IDP + Orthophosphate (R00719, EC 3.6.1.73). Catalysed by inosine/xanthosine triphosphatase: VCD_003620.
  IDP <=> ITP. ATP + IDP <=> ADP + ITP (R00722, EC 2.7.4.6). Catalysed by nucleoside-diphosphate kinase: VCD_003570.
  dAMP <=> dADP. ATP + dAMP <=> ADP + dADP (R01547, EC 2.7.4.3). Catalysed by adenylate kinase: VCD_003352.
  dAMP => Deoxyadenosine. dAMP + H2O <=> Deoxyadenosine + Orthophosphate (R02088, EC 3.1.3.5, 3.1.3.89). Catalysed by 5'-nucleotidase: VCD_000782; 5'/3'-nucleotidase: VCD_001074; 5'-deoxynucleotidase: VCD_002389; 5'-nucleotidase / UDP-sugar diphosphatase: VCD_002204.
  Deoxyadenosine => Deoxyinosine. Deoxyadenosine + H2O <=> Deoxyinosine + Ammonia (R02556, EC 3.5.4.4). Catalysed by adenosine deaminase: VCD_001617.
  Deoxyadenosine <=> Adenine. Deoxyadenosine + Orthophosphate <=> Adenine + 2-Deoxy-D-ribose 1-phosphate (R02557, EC 2.4.2.1). Catalysed by purine-nucleoside phosphorylase: VCD_000184, VCD_002001.

Name of this pathway: Nucleotide metabolism - Vibrio cholerae O1 MJ-1236
KEGG pathway vcj01232
Class: Pathway map

[Modules complete in this genome]
  Adenine ribonucleotide biosynthesis, IMP => ADP,ATP (M00049)
  Guanine ribonucleotide biosynthesis, IMP => GDP,GTP (M00050)
  Pyrimidine ribonucleotide biosynthesis, UMP => UDP/UTP,CDP/CTP (M00052)
  Deoxyribonucleotide biosynthesis, ADP/GDP/CDP/UDP => dATP/dGTP/dCTP/dUTP (M00053)
